peptidoglycan maturation (meso-diaminopimelate containing) in an organism or community that the file does not name
Subsystem of GCA_900637515.1 (dienerlab/2026_strain_course), a genome-scale metabolic model of an organism or community that the file does not name. It holds 5 reactions and 3 genes.

- H2O + two linked disacharide pentapeptide murein units (uncrosslinked, middle of chain) ⇌ D-Alanine + two linked disacharide pentapeptide and tetrapeptide murein units (uncrosslinked, middle of chain) in the cytosol. murein D,D-carboxypeptidase (murein5p5p) (periplasm) (EC 3.4.16.4), encoded by LR134375_1_1571 or LR134375_1_624 or LR134375_1_797.
- D-Alanine + two disacharide linked murein units, tetrapeptide corsslinked tetrapeptide (A2pm->D-ala) (middle of chain) → H2O + two disacharide linked murein units, pentapeptide crosslinked tetrapeptide (A2pm->D-ala) (middle of chain) in the cytosol. murein D,D-carboxypeptidase (murein5px4p) (periplasm) (EC 3.4.16.4), encoded by LR134375_1_1571 or LR134375_1_624 or LR134375_1_797.
- D-Alanine + three disacharide linked murein units (tetrapeptide crosslinked tetrapeptide (A2pm->D-ala) & tetrapeptide corsslinked tetrapeptide (A2pm->D-ala)) (middle of chain) → H2O + three disacharide linked murein units (pentapeptide crosslinked tetrapeptide (A2pm->D-ala) tetrapeptide corsslinked tetrapeptide (A2pm->D-ala)) (middle of chain) in the cytosol. murein D,D-carboxypeptidase (murein5px4px4p) (periplasm) (EC 3.4.16.4), encoded by LR134375_1_1571 or LR134375_1_624 or LR134375_1_797.
- H2O + two linked disacharide pentapeptide and tetrapeptide murein units (uncrosslinked, middle of chain) ⇌ D-Alanine + two linked disacharide tetrapeptide murein units (uncrosslinked, middle of chain) in the cytosol. murein D,D-carboxypeptidase (murein5p4p) (periplasm) (EC 3.4.16.4), encoded by LR134375_1_1571 or LR134375_1_624 or LR134375_1_797.
- H2O + two linked disacharide pentapeptide and tripeptide murein units (uncrosslinked, middle of chain) ⇌ D-Alanine + two linked disacharide tetrapeptide and tripeptide murein units (uncrosslinked, middle of chain) in the cytosol. murein D,D-carboxypeptidase (murein5p3p) (periplasm) (EC 3.4.16.4), encoded by LR134375_1_1571 or LR134375_1_624 or LR134375_1_797.